Pathway: Biosynthesis of cofactors - Pectobacterium actinidiae (part 2 of 2)
KEGG pathway pacb01240
Organism: Pectobacterium actinidiae (Prokaryotes > Bacteria > Enterobacteria > Pectobacterium)
Projected from a reference pathway through KEGG orthologs, so not all of it need apply to this organism.

## Ubiquinone biosynthesis, O2-independent, prokaryotes, chorismate (+ polyprenyl-PP) => ubiquinol (module M00989, complete in this genome)
Step 7: 2-Methoxy-6-all-trans-polyprenyl-1,4-benzoquinol => 5-Methoxy-2-methyl-3-(all-trans-polyprenyl)benzene-1,4-diol. Reaction R09737 (ubiE), as in step 7 of module M00117.
Step 8: 5-Methoxy-2-methyl-3-(all-trans-polyprenyl)benzene-1,4-diol => 3-Demethylubiquinol. 5-Methoxy-2-methyl-3-(all-trans-polyprenyl)benzene-1,4-diol + Prephenate + Acceptor <=> 3-Demethylubiquinol + Phenylpyruvate + CO2 + Reduced acceptor (R13441, EC 1.97.1.15). Catalysed by 2-(all-trans-polyprenyl)phenol 6-hydroxylase (prephenate) UbiU: M9782_05565; 2-(all-trans-polyprenyl)phenol 6-hydroxylase (prephenate) UbiV: M9782_05560.
Step 9: 3-Demethylubiquinol => Ubiquinol. Reaction R12657 (ubiG), as in step 9 of module M00117.

## Pyridoxal phosphate biosynthesis, erythrose-4P => pyridoxal-P (module M00124, complete in this genome)
Step 1: D-Erythrose 4-phosphate <=> 4-Phospho-D-erythronate. D-Erythrose 4-phosphate + NAD+ + H2O <=> 4-Phospho-D-erythronate + NADH + H+ (R01825, EC 1.2.1.72). Catalysed by D-erythrose 4-phosphate dehydrogenase: epd (M9782_20800).
Step 2: 4-Phospho-D-erythronate <=> 2-Oxo-3-hydroxy-4-phosphobutanoate. 4-Phospho-D-erythronate + NAD+ <=> 2-Oxo-3-hydroxy-4-phosphobutanoate + NADH + H+ (R04210, EC 1.1.1.290). Catalysed by erythronate-4-phosphate dehydrogenase: pdxB (M9782_16620).
Step 3: 2-Oxo-3-hydroxy-4-phosphobutanoate <=> O-Phospho-4-hydroxy-L-threonine. O-Phospho-4-hydroxy-L-threonine + 2-Oxoglutarate <=> 2-Oxo-3-hydroxy-4-phosphobutanoate + L-Glutamate (R05085, EC 2.6.1.52). Catalysed by phosphoserine aminotransferase: serC (M9782_11195).
Step 4: O-Phospho-4-hydroxy-L-threonine => 2-Amino-3-oxo-4-phosphonooxybutyrate. O-Phospho-4-hydroxy-L-threonine + NAD+ <=> 2-Amino-3-oxo-4-phosphonooxybutyrate + NADH + H+ (R05681, EC 1.1.1.262). Catalysed by 4-hydroxythreonine-4-phosphate dehydrogenase: pdxA (M9782_20525).
Step 5: 2-Amino-3-oxo-4-phosphonooxybutyrate => 3-Amino-2-oxopropyl phosphate. 2-Amino-3-oxo-4-phosphonooxybutyrate <=> 3-Amino-2-oxopropyl phosphate + CO2 (R07406, EC 1.1.1.262). Catalysed by 4-hydroxythreonine-4-phosphate dehydrogenase: pdxA.
Step 6: 3-Amino-2-oxopropyl phosphate => Pyridoxine phosphate. 3-Amino-2-oxopropyl phosphate + 1-Deoxy-D-xylulose 5-phosphate <=> Pyridoxine phosphate + Orthophosphate + 2 H2O (R05838, EC 2.6.99.2). Catalysed by pyridoxine 5-phosphate synthase: pdxJ (M9782_17875).
Step 7: Pyridoxine phosphate => Pyridoxal phosphate. Pyridoxine phosphate + Oxygen <=> Hydrogen peroxide + Pyridoxal phosphate (R00278, EC 1.4.3.5). Catalysed by pyridoxamine 5'-phosphate oxidase: pdxH (M9782_14400).

## De novo pyrimidine biosynthesis, glutamine (+ PRPP) => UMP (module M00051, complete in this genome)
Step 1: L-Glutamine => Carbamoyl phosphate. 2 ATP + L-Glutamine + HCO3- + H2O <=> 2 ADP + Orthophosphate + L-Glutamate + Carbamoyl phosphate (R00575, EC 6.3.5.5). Catalysed by carbamoyl-phosphate synthase large subunit: carB (M9782_20590); carbamoyl-phosphate synthase small subunit: carA (M9782_20595).
Step 2: Carbamoyl phosphate => N-Carbamoyl-L-aspartate. Carbamoyl phosphate + L-Aspartate <=> Orthophosphate + N-Carbamoyl-L-aspartate (R01397, EC 2.1.3.2). Catalysed by aspartate carbamoyltransferase catalytic subunit: pyrB (M9782_04205); aspartate carbamoyltransferase regulatory subunit: pyrI (M9782_04200).
Step 3: N-Carbamoyl-L-aspartate => (S)-Dihydroorotate. (S)-Dihydroorotate + H2O <=> N-Carbamoyl-L-aspartate (R01993, EC 3.5.2.3). Catalysed by dihydroorotase: pyrC (M9782_15150).
Step 4: (S)-Dihydroorotate => Orotate. (S)-Dihydroorotate + Quinone <=> Orotate + Hydroquinone (R01868, EC 1.3.5.2). Catalysed by dihydroorotate dehydrogenase: pyrD (M9782_11480).
Step 5: Orotate + 5-Phospho-alpha-D-ribose 1-diphosphate => Orotidine 5'-phosphate. Orotidine 5'-phosphate + Diphosphate <=> Orotate + 5-Phospho-alpha-D-ribose 1-diphosphate (R01870, EC 2.4.2.10). Catalysed by orotate phosphoribosyltransferase: pyrE (M9782_02925).
Step 6: Orotidine 5'-phosphate => UMP. Orotidine 5'-phosphate <=> UMP + CO2 (R00965, EC 4.1.1.23). Catalysed by orotidine-5'-phosphate decarboxylase: pyrF (M9782_14340).

## Pyrimidine ribonucleotide biosynthesis, UMP => UDP/UTP,CDP/CTP (module M00052, complete in this genome)
Step 1: UMP <=> UDP. ATP + UMP <=> ADP + UDP (R00158, EC 2.7.4.22). Catalysed by uridylate kinase: pyrH (M9782_07295).
Step 2: UDP <=> UTP. ATP + UDP <=> ADP + UTP (R00156, EC 2.7.4.6). Catalysed by nucleoside-diphosphate kinase: ndk (M9782_17635).
Step 3: UTP => CTP. ATP + UTP + Ammonia <=> ADP + Orthophosphate + CTP (R00571, EC 6.3.4.2). Catalysed by CTP synthase: pyrG (M9782_19325). Alternatively: ATP + UTP + L-Glutamine + H2O <=> ADP + Orthophosphate + CTP + L-Glutamate (R00573, EC 6.3.4.2). Catalysed by CTP synthase: pyrG.
Step 4: CTP <=> CDP. ATP + CDP <=> ADP + CTP (R00570, EC 2.7.4.6). Catalysed by nucleoside-diphosphate kinase: ndk.

## NAD biosynthesis, aspartate => quinolinate => NAD (module M00115, complete in this genome)
Step 1: L-Aspartate => Iminoaspartate. L-Aspartate + Oxygen <=> Iminoaspartate + Hydrogen peroxide (R00481, EC 1.4.3.16). Catalysed by L-aspartate oxidase: nadB (M9782_17930).
Step 2: Iminoaspartate => Quinolinate. Quinolinate + 2 H2O + Orthophosphate <=> Iminoaspartate + Glycerone phosphate (R04292, EC 2.5.1.72). Catalysed by quinolinate synthase: nadA (M9782_08870).
Step 3: Quinolinate => Nicotinate D-ribonucleotide. Nicotinate D-ribonucleotide + Diphosphate + CO2 <=> Quinolinate + 5-Phospho-alpha-D-ribose 1-diphosphate (R03348, EC 2.4.2.19). Catalysed by nicotinate-nucleotide pyrophosphorylase (carboxylating): nadC (M9782_20225).
Step 4: Nicotinate D-ribonucleotide => Deamino-NAD+. ATP + Nicotinate D-ribonucleotide <=> Diphosphate + Deamino-NAD+ (R03005, EC 2.7.7.18). Catalysed by nicotinate-nucleotide adenylyltransferase: nadD (M9782_08485).
Step 5: Deamino-NAD+ => NAD+. ATP + Deamino-NAD+ + Ammonia <=> AMP + Diphosphate + NAD+ (R00189, EC 6.3.1.5). Catalysed by NAD+ synthase: nadE (M9782_12015).

## Pantothenate biosynthesis, valine/L-aspartate => pantothenate (module M00119, complete in this genome)
Step 1: L-Valine <=> 3-Methyl-2-oxobutanoic acid. L-Valine + 2-Oxoglutarate <=> 3-Methyl-2-oxobutanoic acid + L-Glutamate (R01214, EC 2.6.1.42). Catalysed by branched-chain amino acid aminotransferase: M9782_00850, M9782_16200.
Step 2: 3-Methyl-2-oxobutanoic acid => 2-Dehydropantoate. 5,10-Methylenetetrahydrofolate + 3-Methyl-2-oxobutanoic acid + H2O <=> Tetrahydrofolate + 2-Dehydropantoate (R01226, EC 2.1.2.11). Catalysed by 3-methyl-2-oxobutanoate hydroxymethyltransferase: panB (M9782_18155).
Step 3: 2-Dehydropantoate => (R)-Pantoate. (R)-Pantoate + NADP+ <=> 2-Dehydropantoate + NADPH + H+ (R02472, EC 1.1.1.169). Catalysed by 2-dehydropantoate 2-reductase: panE (M9782_07755), M9782_10560.
Step 4: New starting compound: L-Aspartate => beta-Alanine. L-Aspartate <=> beta-Alanine + CO2 (R00489, EC 4.1.1.11). Catalysed by aspartate 1-decarboxylase: panD (M9782_18165).
Step 5: (R)-Pantoate + beta-Alanine => Pantothenate. ATP + (R)-Pantoate + beta-Alanine <=> AMP + Diphosphate + Pantothenate (R02473, EC 6.3.2.1). Catalysed by pantoate--beta-alanine ligase: panC (M9782_18160).

## Coenzyme A biosynthesis, pantothenate => CoA (module M00120, complete in this genome)
Step 1: Pantothenate => D-4'-Phosphopantothenate. ATP + Pantothenate <=> ADP + D-4'-Phosphopantothenate (R03018, EC 2.7.1.33). Catalysed by type I pantothenate kinase: coaA (M9782_03300).
Step 2: D-4'-Phosphopantothenate => (R)-4'-Phosphopantothenoyl-L-cysteine. CTP + D-4'-Phosphopantothenate + L-Cysteine <=> CMP + Diphosphate + (R)-4'-Phosphopantothenoyl-L-cysteine (R04231, EC 6.3.2.5). Catalysed by phosphopantothenoylcysteine decarboxylase / phosphopantothenate---cysteine ligase: coaBC (M9782_02940).
Step 3: (R)-4'-Phosphopantothenoyl-L-cysteine => Pantetheine 4'-phosphate. (R)-4'-Phosphopantothenoyl-L-cysteine <=> Pantetheine 4'-phosphate + CO2 (R03269, EC 4.1.1.36). Catalysed by phosphopantothenoylcysteine decarboxylase / phosphopantothenate---cysteine ligase: coaBC.
Step 4: Pantetheine 4'-phosphate => Dephospho-CoA. ATP + Pantetheine 4'-phosphate <=> Diphosphate + Dephospho-CoA (R03035, EC 2.7.7.3). Catalysed by pantetheine-phosphate adenylyltransferase: coaD (M9782_02970).
Step 5: Dephospho-CoA => CoA. ATP + Dephospho-CoA <=> ADP + CoA (R00130, EC 2.7.1.24). Catalysed by dephospho-CoA kinase: coaE (M9782_20250).

## Biotin biosynthesis, pimeloyl-ACP/CoA => biotin (module M00123, complete in this genome)
Step 1: Pimeloyl-[acyl-carrier protein] => 8-Amino-7-oxononanoate. Pimeloyl-[acyl-carrier protein] + L-Alanine <=> 8-Amino-7-oxononanoate + Acyl-carrier protein + CO2 (R10124, EC 2.3.1.47). Catalysed by 8-amino-7-oxononanoate synthase: bioF (M9782_10120).
Step 2: New starting compound: Pimeloyl-CoA => 8-Amino-7-oxononanoate. Pimeloyl-CoA + L-Alanine <=> 8-Amino-7-oxononanoate + CoA + CO2 (R03210, EC 2.3.1.47). Catalysed by 8-amino-7-oxononanoate synthase: bioF.
Step 3: 8-Amino-7-oxononanoate => 7,8-Diaminononanoate. S-Adenosyl-L-methionine + 8-Amino-7-oxononanoate <=> S-Adenosyl-4-methylthio-2-oxobutanoate + 7,8-Diaminononanoate (R03231, EC 2.6.1.62). Catalysed by adenosylmethionine---8-amino-7-oxononanoate aminotransferase: bioA (M9782_10110).
Step 4: 7,8-Diaminononanoate => Dethiobiotin. ATP + 7,8-Diaminononanoate + CO2 <=> ADP + Orthophosphate + Dethiobiotin (R03182, EC 6.3.3.3). Catalysed by dethiobiotin synthetase: bioD (M9782_10130), bioD (M9782_12775).
Step 5: Dethiobiotin => Biotin. Dethiobiotin + Sulfur donor + 2 S-Adenosyl-L-methionine + 2 e- + 2 H+ <=> Biotin + 2 L-Methionine + 2 5'-Deoxyadenosine (R01078, EC 2.8.1.6). Catalysed by biotin synthase: bioB (M9782_10115).

## Molybdenum cofactor biosynthesis, GTP => molybdenum cofactor (module M00880, complete in this genome)
Step 1: GTP => (8S)-3',8-Cyclo-7,8-dihydroguanosine 5'-triphosphate. GTP + S-Adenosyl-L-methionine + Reduced acceptor <=> (8S)-3',8-Cyclo-7,8-dihydroguanosine 5'-triphosphate + 5'-Deoxyadenosine + L-Methionine + Acceptor (R09394, EC 4.1.99.22). Catalysed by GTP 3',8-cyclase: moaA (M9782_10155).
Step 2: (8S)-3',8-Cyclo-7,8-dihydroguanosine 5'-triphosphate => Precursor Z. (8S)-3',8-Cyclo-7,8-dihydroguanosine 5'-triphosphate + H2O <=> Precursor Z + Diphosphate (R11372, EC 4.6.1.17). Catalysed by cyclic pyranopterin monophosphate synthase: moaC (M9782_10165).
Step 3: Precursor Z => Molybdopterin. Precursor Z + 2 Thiocarboxy-[sulfur-carrier protein] <=> Molybdopterin + 2 Sulfur-carrier protein (R09395, EC 2.8.1.12). Catalysed by molybdopterin synthase catalytic subunit: moaE (M9782_10175).
Step 4: Molybdopterin => Adenylated molybdopterin. ATP + Molybdopterin <=> Diphosphate + Adenylated molybdopterin (R09726, EC 2.7.7.75). Catalysed by molybdopterin adenylyltransferase: moaB (M9782_10160); molybdopterin adenylyltransferase: mog (M9782_20665).
Step 5: Adenylated molybdopterin => Molybdoenzyme molybdenum cofactor. Adenylated molybdopterin + Molybdate <=> Molybdoenzyme molybdenum cofactor + AMP + H2O (R09735, EC 2.10.1.1). Catalysed by molybdopterin molybdotransferase: moeA (M9782_10060).

## Adenine ribonucleotide biosynthesis, IMP => ADP,ATP (module M00049, complete in this genome)
Step 1: IMP => N6-(1,2-Dicarboxyethyl)-AMP. GTP + IMP + L-Aspartate <=> GDP + Orthophosphate + N6-(1,2-Dicarboxyethyl)-AMP (R01135, EC 6.3.4.4). Catalysed by adenylosuccinate synthase: M9782_20875.
Step 2: N6-(1,2-Dicarboxyethyl)-AMP => AMP. N6-(1,2-Dicarboxyethyl)-AMP <=> Fumarate + AMP (R01083, EC 4.3.2.2). Catalysed by adenylosuccinate lyase: purB (M9782_00695), purB (M9782_11855).
Step 3: AMP => ADP. ATP + AMP <=> 2 ADP (R00127, EC 2.7.4.3). Catalysed by adenylate kinase: adk (M9782_07980).
Step 4: ADP => ATP. ATP + NDP <=> ADP + Nucleoside triphosphate (R00331, EC 2.7.4.6). Catalysed by nucleoside-diphosphate kinase: ndk.

## Lipoic acid biosynthesis, plants and bacteria, octanoyl-ACP => dihydrolipoyl-E2/H (module M00881, complete in this genome)
Step 1: Octanoyl-[acp] => [Lipoyl-carrier protein E2]-N6-octanoyl-L-lysine. Octanoyl-[acp] + Lipoyl-carrier protein E2 <=> [Lipoyl-carrier protein E2]-N6-octanoyl-L-lysine + Acyl-carrier protein (R12427, EC 2.3.1.181). Catalysed by lipoyl(octanoyl) transferase: lipB (M9782_08445).
Step 2: [Lipoyl-carrier protein E2]-N6-octanoyl-L-lysine => Enzyme N6-(dihydrolipoyl)lysine. [Lipoyl-carrier protein E2]-N6-octanoyl-L-lysine + [Fe-S] cluster scaffold protein carrying a [4Fe-4S]2+ cluster + 2 S-Adenosyl-L-methionine + 2 Reduced [2Fe-2S] ferredoxin + 8 H+ <=> Enzyme N6-(dihydrolipoyl)lysine + [Fe-S] cluster scaffold protein + 2 Hydrogen sulfide + 4 Fe2+ + 2 L-Methionine + 2 5'-Deoxyadenosine + 2 Oxidized [2Fe-2S] ferredoxin (R12423, EC 2.8.1.8). Catalysed by lipoyl synthase: lipA (M9782_08440).
Step 3: From the substrate of step 1: Octanoyl-[acp] => [Glycine cleavage system H]-N6-octanoyl-L-lysine. Octanoyl-[acp] + Glycine cleavage system H <=> [Glycine cleavage system H]-N6-octanoyl-L-lysine + Acyl-carrier protein (R12428, EC 2.3.1.181). Catalysed by lipoyl(octanoyl) transferase: lipB.
Step 4: [Glycine cleavage system H]-N6-octanoyl-L-lysine => Dihydrolipoylprotein. [Glycine cleavage system H]-N6-octanoyl-L-lysine + [Fe-S] cluster scaffold protein carrying a [4Fe-4S]2+ cluster + 2 S-Adenosyl-L-methionine + 2 Reduced [2Fe-2S] ferredoxin + 8 H+ <=> Dihydrolipoylprotein + [Fe-S] cluster scaffold protein + 2 Hydrogen sulfide + 4 Fe2+ + 2 L-Methionine + 2 5'-Deoxyadenosine + 2 Oxidized [2Fe-2S] ferredoxin (R12424, EC 2.8.1.8). Catalysed by lipoyl synthase: lipA.

## Glutathione biosynthesis, glutamate => glutathione (module M00118, complete in this genome)
Step 1: L-Glutamate => gamma-L-Glutamyl-L-cysteine. ATP + L-Glutamate + L-Cysteine <=> ADP + Orthophosphate + gamma-L-Glutamyl-L-cysteine (R00894, EC 6.3.2.2). Catalysed by glutamate---cysteine ligase: gshA (M9782_18395).
Step 2: gamma-L-Glutamyl-L-cysteine => Glutathione. ATP + gamma-L-Glutamyl-L-cysteine + Glycine <=> ADP + Orthophosphate + Glutathione (R00497, EC 6.3.2.3). Catalysed by glutathione synthase: gshB (M9782_20850).

## C1-unit interconversion, prokaryotes (module M00140, partly present)
Step 1: Tetrahydrofolate => 5,10-Methylenetetrahydrofolate. 5,10-Methylenetetrahydrofolate + Glycine + H2O <=> Tetrahydrofolate + L-Serine (R00945, EC 2.1.2.1). Catalysed by glycine hydroxymethyltransferase: M9782_17755, M9782_21515.
Step 2: 5,10-Methylenetetrahydrofolate <=> 5,10-Methenyltetrahydrofolate. 5,10-Methylenetetrahydrofolate + NADP+ <=> 5,10-Methenyltetrahydrofolate + NADPH (R01220, EC 1.5.1.5). Catalysed by methylenetetrahydrofolate dehydrogenase (NADP+) / methenyltetrahydrofolate cyclohydrolase: folD (M9782_17090).
Step 3: 5,10-Methenyltetrahydrofolate <=> 10-Formyltetrahydrofolate. 5,10-Methenyltetrahydrofolate + H2O <=> 10-Formyltetrahydrofolate + H+ (R01655, EC 3.5.4.9). Catalysed by methylenetetrahydrofolate dehydrogenase (NADP+) / methenyltetrahydrofolate cyclohydrolase: folD.
Step 4: 10-Formyltetrahydrofolate => Tetrahydrofolate. Reaction R00943. No gene is listed for this step.

## Further reactions
- Cob(II)yrinate a,c diamide => Adenosyl cobyrinate a,c diamide. 2 ATP + 2 Cob(II)yrinate a,c diamide + [Reduced NADPH---hemoprotein reductase] <=> 2 Triphosphate + 2 Adenosyl cobyrinate a,c diamide + [Oxidized NADPH---hemoprotein reductase] (R12184, EC 2.5.1.17). Catalysed by cob(I)alamin adenosyltransferase: cobO (M9782_12605).
- Coproporphyrin III => Fe-coproporphyrin III. Fe-coproporphyrin III + 2 H+ <=> Coproporphyrin III + Fe2+ (R11329, EC 4.99.1.9). Catalysed by protoporphyrin/coproporphyrin ferrochelatase: hemH.
- D-Fructose 6-phosphate => D-Mannose 6-phosphate. D-Mannose 6-phosphate <=> D-Fructose 6-phosphate (R00772, EC 5.3.1.8). Catalysed by mannose-6-phosphate isomerase: manA (M9782_00435), manA (M9782_12745).
- D-Glucose 1-phosphate => UDP-glucose. UTP + D-Glucose 1-phosphate <=> Diphosphate + UDP-glucose (R00289, EC 2.7.7.9). Catalysed by UTP--glucose-1-phosphate uridylyltransferase: M9782_09170, galU (M9782_12460).
- UDP-glucose => UDP-glucuronate. UDP-glucose + H2O + 2 NAD+ <=> UDP-glucuronate + 2 NADH + 2 H+ (R00286, EC 1.1.1.22). Catalysed by UDPglucose 6-dehydrogenase: M9782_17080.
- Thiamin monophosphate => Thiamine. Thiamin monophosphate + H2O <=> Thiamine + Orthophosphate (R02135, EC 3.1.3.1). Catalysed by alkaline phosphatase: M9782_00200.
- 8-Amino-7-(carboxyamino)nonanoate => Dethiobiotin. 8-Amino-7-(carboxyamino)nonanoate + ATP <=> Dethiobiotin + ADP + Orthophosphate (R12934, EC 6.3.3.3). Catalysed by dethiobiotin synthetase: bioD.
- Chorismate => 4-Amino-4-deoxychorismate. Chorismate + L-Glutamine <=> 4-Amino-4-deoxychorismate + L-Glutamate (R01716, EC 2.6.1.85). Catalysed by para-aminobenzoate synthetase component II: M9782_21600; para-aminobenzoate synthetase component I: pabB (M9782_12175).
- 4-Amino-4-deoxychorismate => 4-Aminobenzoate. 4-Amino-4-deoxychorismate <=> 4-Aminobenzoate + Pyruvate (R05553, EC 4.1.3.38). Catalysed by 4-amino-4-deoxychorismate lyase: pabC (M9782_15085).
- Phylloquinone => Phylloquinol. Phylloquinone + NADH + H+ <=> Phylloquinol + NAD+ (R03816, EC 1.6.5.2). Catalysed by NAD(P)H dehydrogenase (quinone): M9782_02070, M9782_03930.
- Heme => Heme O. Heme + H2O + trans,trans-Farnesyl diphosphate <=> Heme O + Diphosphate (R07411, EC 2.5.1.141). Catalysed by heme o synthase: cyoE (M9782_07770).
- GTP => 7,8-Dihydroneopterin 3'-triphosphate. GTP + H2O <=> 7,8-Dihydroneopterin 3'-triphosphate + Formate (R00424, EC 3.5.4.16). Catalysed by GTP cyclohydrolase IA: folE.
- 7,8-Dihydroneopterin 3'-triphosphate => 6-Pyruvoyltetrahydropterin. 7,8-Dihydroneopterin 3'-triphosphate <=> 6-Pyruvoyltetrahydropterin + Triphosphate (R04286, EC 4.2.3.12). Catalysed by 6-pyruvoyltetrahydropterin/6-carboxytetrahydropterin synthase: queD (M9782_19275).
- 4-Methyl-5-(2-phosphooxyethyl)thiazole + 4-Amino-5-hydroxymethyl-2-methylpyrimidine diphosphate => Thiamin monophosphate. 4-Amino-5-hydroxymethyl-2-methylpyrimidine diphosphate + 4-Methyl-5-(2-phosphooxyethyl)thiazole <=> Diphosphate + Thiamin monophosphate (R03223, EC 2.5.1.3). Catalysed by thiamine-phosphate pyrophosphorylase: thiE.
- Menaquinone => Menaquinol. Menaquinone + H+ + NADH <=> Menaquinol + NAD+ (R02964, EC 1.6.5.2). Catalysed by NAD(P)H dehydrogenase (quinone): M9782_02070, M9782_03930.
- NAD+ => NADP+. ATP + NAD+ <=> ADP + NADP+ (R00104, EC 2.7.1.23). Catalysed by NAD+ kinase: nadK (M9782_06270).
- Dihydrofolate <=> Folate. Dihydrofolate + NAD+ <=> Folate + NADH + H+ (R02235, EC 1.5.1.3). Catalysed by dihydrofolate reductase: folA.
- Folate => Tetrahydrofolate. Tetrahydrofolate + 2 NAD+ <=> Folate + 2 NADH + 2 H+ (R00937, EC 1.5.1.3). Catalysed by dihydrofolate reductase: folA.
- Tetrahydrofolate <=> THF-L-glutamate. ATP + Tetrahydrofolate + L-Glutamate <=> ADP + Orthophosphate + THF-L-glutamate (R00942, EC 6.3.2.17). Catalysed by dihydrofolate synthase / folylpolyglutamate synthase: folC.
- Folate => Tetrahydrofolate. Tetrahydrofolate + 2 NADP+ <=> Folate + 2 NADPH + 2 H+ (R00940, EC 1.5.1.3). Catalysed by dihydrofolate reductase: folA.
- Dihydrofolate <=> Folate. Dihydrofolate + NADP+ <=> Folate + NADPH + H+ (R02236, EC 1.5.1.3). Catalysed by dihydrofolate reductase: folA.
- 4-Amino-5-hydroxymethyl-2-methylpyrimidine => 4-Amino-2-methyl-5-(phosphooxymethyl)pyrimidine. ATP + 4-Amino-5-hydroxymethyl-2-methylpyrimidine <=> ADP + 4-Amino-2-methyl-5-(phosphooxymethyl)pyrimidine (R03471, EC 2.7.1.49). Catalysed by hydroxymethylpyrimidine/phosphomethylpyrimidine kinase: thiD.
- 5-(2-Hydroxyethyl)-4-methylthiazole => 4-Methyl-5-(2-phosphooxyethyl)thiazole. ATP + 5-(2-Hydroxyethyl)-4-methylthiazole <=> ADP + 4-Methyl-5-(2-phosphooxyethyl)thiazole (R04448, EC 2.7.1.50). Catalysed by hydroxyethylthiazole kinase: thiM (M9782_17325).
- Enzyme N6-(dihydrolipoyl)lysine <=> Enzyme N6-(lipoyl)lysine. Enzyme N6-(dihydrolipoyl)lysine + NAD+ <=> Enzyme N6-(lipoyl)lysine + NADH + H+ (R07618, EC 1.8.1.4). Catalysed by dihydrolipoyl dehydrogenase: lpdA (M9782_20185).
- Pyridoxal <=> Pyridoxal phosphate. ATP + Pyridoxal <=> ADP + Pyridoxal phosphate (R00174, EC 2.7.1.35). Catalysed by pyridoxine kinase: pdxY (M9782_14390).
- L-Methionine => S-Adenosyl-L-methionine. Orthophosphate + Diphosphate + S-Adenosyl-L-methionine <=> ATP + L-Methionine + H2O (R00177, EC 2.5.1.6). Catalysed by S-adenosylmethionine synthetase: metK (M9782_20830).
- Nicotinamide => Nicotinate. Nicotinamide + H2O <=> Nicotinate + Ammonia (R01268, EC 3.5.1.19). Catalysed by nicotinamidase/pyrazinamidase: pncA (M9782_12390).
- Nicotinate => Nicotinate D-ribonucleotide. Nicotinate D-ribonucleotide + Diphosphate + ADP + Orthophosphate <=> Nicotinate + 5-Phospho-alpha-D-ribose 1-diphosphate + ATP + H2O + H+ (R01724, EC 6.3.4.21). Catalysed by nicotinate phosphoribosyltransferase: pncB (M9782_11470).
- Cob(I)alamin => Cobamide coenzyme. ATP + Cob(I)alamin <=> Triphosphate + Cobamide coenzyme (R01492, EC 2.5.1.17). Catalysed by cob(I)alamin adenosyltransferase: cobO.
- Pyridoxine <=> Pyridoxine phosphate. ATP + Pyridoxine <=> ADP + Pyridoxine phosphate (R01909, EC 2.7.1.35). Catalysed by pyridoxine kinase: pdxY.
- L-Cysteine => [Enzyme]-S-sulfanylcysteine. [Enzyme]-cysteine + L-Cysteine <=> [Enzyme]-S-sulfanylcysteine + L-Alanine (R07460, EC 2.8.1.7). Catalysed by cysteine desulfurase: M9782_17700.
- Octanoic acid => [Lipoyl-carrier protein E2]-N6-octanoyl-L-lysine. ATP + Octanoic acid + Lipoyl-carrier protein E2 <=> [Lipoyl-carrier protein E2]-N6-octanoyl-L-lysine + AMP + Diphosphate (R12429, EC 6.3.1.20). Catalysed by lipoate---protein ligase: M9782_14915.
- 7,8-Dihydrobiopterin => Tetrahydrobiopterin. Tetrahydrobiopterin + NADP+ <=> 7,8-Dihydrobiopterin + NADPH + H+ (R11765, EC 1.5.1.3). Catalysed by dihydrofolate reductase: folA.
- THF-polyglutamate <=> THF-polyglutamate. ATP + THF-polyglutamate(n) + L-Glutamate <=> ADP + Orthophosphate + THF-polyglutamate(n+1) (R04241, EC 6.3.2.17). Catalysed by dihydrofolate synthase / folylpolyglutamate synthase: folC.

## Other genes on the map
- M9782_05570: SCP2 domain-containing protein [K24843]

## Modules complete in this genome
- Riboflavin biosynthesis, plants and bacteria, GTP => riboflavin/FMN/FAD (M00125)
- Tetrahydrofolate biosynthesis, GTP => THF (M00126)
- Thiamine biosynthesis, prokaryotes, AIR (+ DXP/tyrosine) => TMP/TPP (M00127)
- Adenine ribonucleotide biosynthesis, IMP => ADP,ATP (M00049)
- De novo pyrimidine biosynthesis, glutamine (+ PRPP) => UMP (M00051)
- Pyrimidine ribonucleotide biosynthesis, UMP => UDP/UTP,CDP/CTP (M00052)
- NAD biosynthesis, aspartate => quinolinate => NAD (M00115)
- Menaquinone biosynthesis, chorismate (+ polyprenyl-PP) => menaquinol (M00116)
- Ubiquinone biosynthesis, prokaryotes, chorismate (+ polyprenyl-PP) => ubiquinol (M00117)
- Glutathione biosynthesis, glutamate => glutathione (M00118)
- Pantothenate biosynthesis, valine/L-aspartate => pantothenate (M00119)
- Coenzyme A biosynthesis, pantothenate => CoA (M00120)
- Heme biosynthesis, plants and bacteria, glutamate => heme (M00121)
- Biotin biosynthesis, pimeloyl-ACP/CoA => biotin (M00123)
- Pyridoxal phosphate biosynthesis, erythrose-4P => pyridoxal-P (M00124)
- Pimeloyl-ACP biosynthesis, BioC-BioH pathway, malonyl-ACP => pimeloyl-ACP (M00572)
- Siroheme biosynthesis, glutamyl-tRNA => siroheme (M00846)
- Lipoic acid biosynthesis, plants and bacteria, octanoyl-ACP => dihydrolipoyl-E2/H (M00881)
- Molybdenum cofactor biosynthesis, GTP => molybdenum cofactor (M00880)
- Ubiquinone biosynthesis, O2-independent, prokaryotes, chorismate (+ polyprenyl-PP) => ubiquinol (M00989)
